# Cardiolipin Biosynthesis CL(22:5(7Z,10Z,13Z,16Z,19Z)/18:2(9Z,12Z)/20:4(5Z,8Z,11Z,14Z)/20:2(11Z,14Z)) (SMP0325564)

Organism: Mus musculus
Category: Metabolite Pathway / Metabolic

## Description
Cardiolipin (CL) is an important component of the inner mitochondrial membrane where it constitutes about 20% of the total lipid composition. It is essential for the optimal function of numerous enzymes that are involved in mitochondrial energy metabolism (Wikipedia). Cardiolipin biosynthesis occurs mainly in the mitochondria, but there also exists an alternative synthesis route for CDP-diacylglycerol that takes place in the endoplasmic reticulum. This second route may supplement this pathway. All membrane-localized enzymes are coloured dark green in the image. First, dihydroxyacetone phosphate (or glycerone phosphate) from glycolysis is used by the cytosolic enzyme glycerol-3-phosphate dehydrogenase [NAD(+)] to synthesize sn-glycerol 3-phosphate. Second, the mitochondrial outer membrane enzyme glycerol-3-phosphate acyltransferase esterifies an acyl-group to the sn-1 position of sn-glycerol 3-phosphate to form 1-acyl-sn-glycerol 3-phosphate (lysophosphatidic acid or LPA). Third, the enzyme 1-acyl-sn-glycerol-3-phosphate acyltransferase converts LPA into phosphatidic acid (PA or 1,2-diacyl-sn-glycerol 3-phosphate) by esterifying an acyl-group to the sn-2 position of the glycerol backbone. PA is then transferred to the inner mitochondrial membrane to continue cardiolipin synthesis. Fourth, magnesium-dependent phosphatidate cytidylyltransferase catalyzes the conversion of PA into CDP-diacylglycerol. Fifth, CDP-diacylglycerol--glycerol-3-phosphate 3-phosphatidyltransferase synthesizes phosphatidylglycerophosphate (PGP). Sixth, phosphatidylglycerophosphatase and protein-tyrosine phosphatase dephosphorylates PGP to form phosphatidylglycerol (PG). Last, cardiolipin synthase catalyzes the synthesis of cardiolipin by transferring a phosphatidyl group from a second CDP-diacylglycerol to PG. It requires a divalent metal cation cofactor.

## Reactions among these elements
1. Dihydroxyacetone phosphate + NADH => Glycerol 3-phosphate + NAD; catalyst: Glycerol-3-phosphate dehydrogenase [NAD(+)], cytoplasmic (Gpd1)
2. Clupanodonoyl-CoA + Glycerol 3-phosphate => Coenzyme A + LysoPA(22:5(7Z,10Z,13Z,16Z,19Z)/0:0); catalyst: Glycerol-3-phosphate acyltransferase (Gpam)
3. LysoPA(22:5(7Z,10Z,13Z,16Z,19Z)/0:0) + Linoleoyl-CoA => PA(22:5(7Z,10Z,13Z,16Z,19Z)/18:2(9Z,12Z)) + Coenzyme A; catalyst: 1-Acyl-sn-glycerol-3-phosphate acyltransferase epsilon (Agpat5)
4. Cytidine triphosphate + PA(22:5(7Z,10Z,13Z,16Z,19Z)/18:2(9Z,12Z)) => Pyrophosphate + CDP-DG(22:5(7Z,10Z,13Z,16Z,19Z)/18:2(9Z,12Z)); catalyst: Phosphatidate cytidylyltransferase 2 (Cds2)
5. CDP-DG(22:5(7Z,10Z,13Z,16Z,19Z)/18:2(9Z,12Z)) + Glycerol 3-phosphate => PGP(22:5(7Z,10Z,13Z,16Z,19Z)/18:2(9Z,12Z)) + Cytidine monophosphate; catalyst: CDP-diacylglycerol--glycerol-3-phosphate 3-phosphatidyltransferase, mitochondrial (Pgs1)

## Proteins
Glycerol-3-phosphate dehydrogenase [NAD(+)], cytoplasmic (Gpd1, P13707); Glycerol-3-phosphate dehydrogenase [NAD(+)], cytoplasmic (Gpd1, Q5DTS5); 1-Acyl-sn-glycerol-3-phosphate acyltransferase epsilon (Agpat5, Q9D1E8); 1-acyl-sn-glycerol-3-phosphate acyltransferase epsilon (Agpat5, Q8CGN6); Phosphatidate cytidylyltransferase 2 (Cds2, Q99L43); Phosphatidate cytidylyltransferase 2 (Cds2, Q6NSU1); CDP-diacylglycerol--glycerol-3-phosphate 3-phosphatidyltransferase, mitochondrial (Pgs1, Q8BHF7); CDP-diacylglycerol--glycerol-3-phosphate 3-phosphatidyltransferase, mitochondrial (Pgs1, Q8R4R7); Phosphatidylglycerophosphatase and protein-tyrosine phosphatase 1 (Ptpmt1, Q66GT5); Phosphatidylglycerophosphatase and protein-tyrosine phosphatase 1 (Ptpmt1, Q9D622); Glycerol-3-phosphate acyltransferase; Cardiolipin synthase

## Genes in the diagram
Gpam, Crls1

## Metabolites
CDP-DG(20:4(5Z,8Z,11Z,14Z)/20:2(11Z,14Z)); CDP-DG(22:5(7Z,10Z,13Z,16Z,19Z)/18:2(9Z,12Z)); Clupanodonoyl-CoA; Coenzyme A; Cytidine monophosphate; Cytidine triphosphate; Dihydroxyacetone phosphate; Glycerol 3-phosphate; Hydrogen Ion; Linoleoyl-CoA; LysoPA(22:5(7Z,10Z,13Z,16Z,19Z)/0:0); NAD; NADH; PA(22:5(7Z,10Z,13Z,16Z,19Z)/18:2(9Z,12Z)); PG(16:0/16:0); PGP(22:5(7Z,10Z,13Z,16Z,19Z)/18:2(9Z,12Z)); Phosphate; Pyrophosphate; Water

## References
PMID 3027100, PMID 3755721, PMID 3015943, PMID 1721057, PMID 16682971, PMID 16141072